One subsystem of C_leptum (behzadk/ParaGEM), a genome-scale metabolic model of an organism or community that the file does not name: 6 reactions and 8 genes.
The model file names no subsystems; reactions are grouped by the subsystem or pathway that their identifiers have in BiGG, VMH, KEGG or MetaCyc, so a group may be only a fragment of its pathway.

1. Quinon:iron(III) oxidoreductase
   2 Fe3+ [extracellular space] + Ubiquinol [cytosol] => 2 Fe2+ [extracellular space] + 2 H+ [extracellular space] + Ubiquinone [cytosol]

2. NADH dehydrogenase
   3 H+ [cytosol] + NADH [cytosol] + Ubiquinone [cytosol] => NAD+ [cytosol] + 2 H+ [extracellular space] + Ubiquinol [cytosol]
   Genes: EDO59838_1 or EDO59841_1 or EDO59842_1

3. Rubredoxin oxidoreductase
   NADH + 2 Rubredoxin oxidized => H+ + NAD+ + 2 Rubredoxin reduced  (cytosol)
   Genes: EDO62303_1 and EDO63179_1

4. Succinate dehydrogenase cytochrome b
   FADH2 + Ubiquinone => FAD + Ubiquinol  (cytosol)
   Genes: EDO61832_1

5. Ferredoxin NADH linked hydrogenase
   3 H+ + NADH + Ferredoxin (reduced form 4:2) => 2 H2 + NAD+ + Ferredoxin (oxidized form 4:2)  (cytosol)
   Genes: (EDO59834_1 and EDO59838_1 and EDO61244_1) or (EDO59838_1 and EDO59841_1 and EDO59842_1)

6. Ferredoxin NADPH linked hydrogenase
   2 H2 + NADP+ + Ferredoxin (oxidized form 4:2) <=> 3 H+ + NADPH + Ferredoxin (reduced form 4:2)  (cytosol)
   Genes: EDO59838_1 and EDO59841_1 and EDO59842_1

Subsystem: Energy Metabolism